Oxidative phosphorylation - Erythrobacter sp. JK5
KEGG pathway eryt00190
Organism: Erythrobacter sp. JK5 (Prokaryotes > Bacteria > Alphaproteobacteria > Erythrobacter)
Genes are placed on KEGG's reference pathway by orthology. The organism may not use every step.
Class: Metabolism > Energy metabolism

Reactions
  Succinate + Quinone => Fumarate + Hydroquinone. Quinone + Succinate <=> Hydroquinone + Fumarate (R02164, EC 1.3.5.1). Catalysed by succinate dehydrogenase flavoprotein subunit: KDC96_03885; succinate dehydrogenase iron-sulfur subunit: KDC96_04210; succinate dehydrogenase cytochrome b subunit: sdhC (KDC96_03875); succinate dehydrogenase membrane anchor subunit: sdhD (KDC96_03880).
  Ubiquinone + NADH + H+ => Ubiquinol + NAD+. Ubiquinone + NADH + H+ + 4 H+ <=> Ubiquinol + NAD+ + 4 H+ (R11945, EC 7.1.1.2). Catalysed by NADH-quinone oxidoreductase subunit A: KDC96_04325; NADH-quinone oxidoreductase subunit B: KDC96_04330; NADH-quinone oxidoreductase subunit C: KDC96_04335; NADH-quinone oxidoreductase subunit D: KDC96_04345; NADH-quinone oxidoreductase subunit E: nuoE (KDC96_04355); NADH-quinone oxidoreductase subunit F: nuoF (KDC96_04370); NADH-quinone oxidoreductase subunit H: nuoH (KDC96_04385); NADH-quinone oxidoreductase subunit I: nuoI (KDC96_04395); NADH-quinone oxidoreductase subunit J: KDC96_04400; NADH-quinone oxidoreductase subunit K: nuoK (KDC96_04405); NADH-quinone oxidoreductase subunit L: nuoL (KDC96_04410); NADH-quinone oxidoreductase subunit M: KDC96_04415; NADH-quinone oxidoreductase subunit N: nuoN (KDC96_04420).

Other genes on the map
  KDC96_15630: NAD(P)/FAD-dependent oxidoreductase [K03885; EC 1.6.5.9]
  petA (KDC96_13900): (GenBank) ubiquinol-cytochrome c reductase iron-sulfur subunit [K00411; EC 7.1.1.8]
  KDC96_13905: cytochrome b/b6 [K00412]
  KDC96_13910: cytochrome c1 [K00413]
  KDC96_07885: heme o synthase [K02257; EC 2.5.1.141]
  KDC96_07875: cytochrome c oxidase subunit 3 [K02276; EC 7.1.1.9]
  ctaD (KDC96_07890): (GenBank) cytochrome c oxidase subunit I [K02274; EC 7.1.1.9]
  coxB (KDC96_07895): (GenBank) cytochrome c oxidase subunit II [K02275; EC 7.1.1.9]
  KDC96_07880: cytochrome c oxidase assembly protein [K02258]
  KDC96_12815: COX15/CtaA family protein [K02259; EC 1.17.99.9]
  ccoN (KDC96_00805): (GenBank) cytochrome-c oxidase, cbb3-type subunit I [K00404; EC 7.1.1.9]
  ccoO (KDC96_00800): (GenBank) cytochrome-c oxidase, cbb3-type subunit II [K00405]
  KDC96_00795: cbb3-type cytochrome c oxidase subunit 3 [K00407]
  ccoP (KDC96_00790): (GenBank) cytochrome-c oxidase, cbb3-type subunit III [K00406]
  KDC96_00755: cytochrome C [K08738]
  KDC96_15835: cytochrome c family protein [K08738]
  atpA (KDC96_02280): (GenBank) F0F1 ATP synthase subunit alpha [K02111; EC 7.1.2.2, 7.2.2.1]
  atpD (KDC96_02265): (GenBank) F0F1 ATP synthase subunit beta [K02112; EC 7.1.2.2, 7.2.2.1]
  KDC96_02275: F0F1 ATP synthase subunit gamma [K02115]
  KDC96_02285: F0F1 ATP synthase subunit delta [K02113]
  KDC96_02260: ATP synthase F1 subunit epsilon [K02114]
  KDC96_03505: F0F1 ATP synthase subunit A [K02108]
  KDC96_03515: ATPase [K02109]
  KDC96_03520: hypothetical protein [K02109]
  KDC96_03510: F0F1 ATP synthase subunit C [K02110]
  ppa (KDC96_14460): (GenBank) inorganic diphosphatase [K01507; EC 3.6.1.1]
  KDC96_01155: RNA degradosome polyphosphate kinase [K00937; EC 2.7.4.1]
  ppk2 (KDC96_11985): (GenBank) polyphosphate kinase 2 [K22468; EC 2.7.4.34]

Modules complete in this genome
  Cytochrome c oxidase, cbb3-type (M00156)
  Succinate dehydrogenase, prokaryotes (M00149)
  Cytochrome bc1 complex respiratory unit (M00151)
  Cytochrome c oxidase, prokaryotes (M00155)
  F-type ATPase, prokaryotes and chloroplasts (M00157)
